Pathway: Starch and sucrose metabolism - Mesomycoplasma hyopneumoniae 168
KEGG pathway mhn00500
Organism: Mesomycoplasma hyopneumoniae 168 (Prokaryotes > Bacteria > Mycoplasmatota > Mesomycoplasma)
The steps and any description are KEGG's general ones. This genome's genes are matched to them by orthology.
Class: Metabolism > Carbohydrate metabolism

Reactions
* Starch => D-Glucose 1-phosphate. Starch + Orthophosphate <=> Amylose + D-Glucose 1-phosphate (R02111, EC 2.4.1.1). Catalysed by pullulanase: MHP168_595.
* D-Glucose => D-Glucose 6-phosphate. ATP + D-Glucose <=> ADP + D-Glucose 6-phosphate (R00299, EC 2.7.1.2). Catalysed by glucokinase: glcK (MHP168_526).
* D-Glucose 6-phosphate <=> D-Fructose 6-phosphate (R00771, EC 5.3.1.9). Catalysed by glucose-6-phosphate isomerase: pgiB (MHP168_542).
* alpha,alpha-Trehalose => alpha,alpha'-Trehalose 6-phosphate. alpha,alpha-Trehalose + Protein N(pi)-phospho-L-histidine <=> alpha,alpha'-Trehalose 6-phosphate + Protein histidine (R02780, EC 2.7.1.201). Catalysed by sugar PTS system EIIA component: MHP168_620.
* Maltose => Maltose 6'-phosphate. Protein N(pi)-phospho-L-histidine + Maltose <=> Protein histidine + Maltose 6'-phosphate (R04111, EC 2.7.1.208). Catalysed by sugar PTS system EIIA component: MHP168_620.

Compounds on the reference map, across all species
UDP-glucose; D-Glucose; D-Fructose 6-phosphate; Sucrose; D-Glucose 6-phosphate; D-Fructose; D-Glucose 1-phosphate; Cellobiose; Maltose; Isomaltose; Starch; Dextran; GDP-glucose; ADP-glucose; CDP-glucose; beta-D-Glucose 1-phosphate; alpha,alpha'-Trehalose 6-phosphate; Amylose; Dextrin; Cellulose; beta-D-Glucoside; 1,3-beta-D-Glucan; Cyclomaltodextrin; alpha,alpha-Trehalose; alpha-D-Glucose 1,6-bisphosphate; Levanbiose; Cellodextrin; Maltodextrin; Sucrose 6'-phosphate; Maltose 6'-phosphate; (2,1-beta-D-Fructosyl)n; 6-Phospho-beta-D-glucosyl-(1,4)-D-glucose; 3-Ketosucrose; Levan; 1-alpha-D-[(1->4)-alpha-D-Glucosyl](n-1)-alpha-D-glucopyranoside; Sucrose 6-phosphate; alpha-Maltose 1-phosphate

Related pathways
* Glycolysis / Gluconeogenesis; Amino sugar and nucleotide sugar metabolism
